AGORA 1.03 Bacteroides uniformis ATCC 8492: Vitamin B2 metabolism
Organism: Bacteroides uniformis ATCC 8492
13 reactions and 13 genes.

1. 3,4-Dihydroxy-2-butanone-4-phosphate synthase (DB4PS), EC 4.1.99.12
   D-ribulose 5-phosphate(2-) → 3,4-dihydroxy-2-butanone 4-phosphate + Formate + proton  (cytosol)
   Genes: 411479.1.peg.3276 or 411479.1.peg.540

2. riboflavin synthase (RBFSa), EC 2.5.1.78, 2.5.1.9
   4-(1-D-Ribitylamino)-5-aminouracil + 3,4-dihydroxy-2-butanone 4-phosphate → 6,7-Dimethyl-8-(1-D-ribityl)lumazine + 2 Water + hydrogenphosphate  (cytosol)
   Genes: 411479.1.peg.37

3. riboflavin synthase (RBFSb), EC 2.5.1.9
   2 6,7-Dimethyl-8-(1-D-ribityl)lumazine → 4-(1-D-Ribitylamino)-5-aminouracil + Riboflavin  (cytosol)
   Genes: 411479.1.peg.3755

4. Riboflavin Kinase (RBFK), EC 2.7.1.26
   ATP + Riboflavin → ADP + FMN + proton  (cytosol)
   Genes: 411479.1.peg.3401

5. FMN Adenylyltransferase (FMNAT), EC 2.7.7.2
   ATP + FMN + proton → Flavin adenine dinucleotide oxidized + Diphosphate  (cytosol)
   Genes: 411479.1.peg.3401

6. FMN reductase (FMNRx2), EC 1.5.1.-, 1.5.1.38, 1.5.1.39
   FMN + proton + Nicotinamide adenine dinucleotide phosphate - reduced → Reduced FMN + Nicotinamide adenine dinucleotide phosphate  (cytosol)
   Genes: 411479.1.peg.1864

7. Ferroxidase (FERO), EC 1.16.3.1
   4 Fe2+ + 4 proton + O2 → 4 Fe3+ + 2 Water  (cytosol)
   Genes: 411479.1.peg.1255

8. GTP cyclohydrolase II (GTPCII)
   GTP + 3 Water → 2,5-Diamino-6-hydroxy-4-(5-phosphoribosylamino)-pyrimidine + Formate + 2 proton + Diphosphate  (cytosol)
   Genes: 411479.1.peg.3276 or 411479.1.peg.540

9. diaminohydroxyphosphoribosylaminopyrimidine deaminase (DHPPDA)
   2,5-Diamino-6-hydroxy-4-(5-phosphoribosylamino)-pyrimidine + Water + proton → 5-Amino-6-(5-phosphoribosylamino)uracil + Ammonium  (cytosol)
   Genes: 411479.1.peg.729

10. 5-amino-6-(5-phosphoribosylamino)uracil reductase (APRAUR), EC 1.1.1.193
   5-Amino-6-(5-phosphoribosylamino)uracil + proton + Nicotinamide adenine dinucleotide phosphate - reduced → 5-Amino-6-(5-phosphoribitylamino)uracil + Nicotinamide adenine dinucleotide phosphate  (cytosol)
   Genes: 411479.1.peg.729

11. pyrimidine phosphatase (PMDPHT), EC 3.1.3.-, 3.1.3.104
   5-Amino-6-(5-phosphoribitylamino)uracil + Water → 4-(1-D-Ribitylamino)-5-aminouracil + hydrogenphosphate  (cytosol)

12. GTP diphosphokinase (GTPDPK), EC 2.7.6.5
   ATP + GTP → AMP + Guanosine 3-diphosphate 5-triphosphate + proton  (cytosol)
   Genes: 411479.1.peg.2064 or 411479.1.peg.266

13. 5-Nucleotidase (dTMP) (NTD5_a), EC 3.1.3.35, 3.1.3.5, 3.1.3.89
   Water + NMN → hydrogenphosphate + N-Ribosylnicotinamide  (cytosol)
   Genes: 411479.1.peg.2180 or (411479.1.peg.691 and 411479.1.peg.693)